One subsystem of AGORA2 Escherichia coli KTE203, a genome-scale metabolic model of Escherichia coli KTE203, version 2.01: 1161 reactions (part 4 of 6).

- Glycyl-L-asparagine [extracellular space] <-> Glycyl-L-asparagine [periplasm]. Glycyl-L-asparagine diffusion extracellular to periplasm, no gene assigned.
- ATP [cytosol] + Glycyl-L-asparagine [periplasm] + H2O [cytosol] -> ADP [cytosol] + Glycyl-L-asparagine [cytosol] + H+ [cytosol] + phosphate [cytosol]. Glycyl-L-asparagine transport via ABC system, periplasmatic, no gene assigned.
- Glycyl-L-aspartate [extracellular space] <-> Glycyl-L-aspartate [periplasm]. Glycyl-L-aspartate diffusion extracellular to periplasm, no gene assigned.
- ATP [cytosol] + Glycyl-L-aspartate [periplasm] + H2O [cytosol] -> ADP [cytosol] + Glycyl-L-aspartate [cytosol] + H+ [cytosol] + phosphate [cytosol]. Glycyl-L-aspartate transport via ABC system, periplasmatic, no gene assigned.
- glycine betaine [extracellular space] <-> glycine betaine [periplasm]. glycine betaine diffusion extracellular to periplasm, no gene assigned.
- ATP [cytosol] + glycine betaine [periplasm] + H2O [cytosol] -> ADP [cytosol] + glycine betaine [cytosol] + H+ [cytosol] + phosphate [cytosol]. Glycine betaine transport via ABC system, periplasmatic, no gene assigned.
- glycine betaine [periplasm] + H+ [periplasm] <-> glycine betaine [cytosol] + H+ [cytosol]. Glycine betaine transport via proton symport, reversible, periplasmatic, no gene assigned.
- Glycerol 3-phosphate [extracellular space] <-> Glycerol 3-phosphate [periplasm]. Glycerol 3-phosphate diffusion extracellular to periplasm, no gene assigned.
- ATP [cytosol] + Glycerol 3-phosphate [periplasm] + H2O [cytosol] -> ADP [cytosol] + Glycerol 3-phosphate [cytosol] + H+ [cytosol] + phosphate [cytosol]. sn-Glycerol 3-phosphate transport via ABC system, periplasmatic (EC 3.6.3.20), no gene assigned.
- Glycerol 3-phosphate [periplasm] + H+ [periplasm] -> Glycerol 3-phosphate [cytosol] + H+ [cytosol]. glycerol-3-phosphate transport in via proton symport irreversible, periplasmatic, no gene assigned.
- glycolate [extracellular space] <-> glycolate [periplasm]. glycolate diffusion extracellular to periplasm, no gene assigned.
- glycolate [periplasm] + H+ [periplasm] <-> glycolate [cytosol] + H+ [cytosol]. glycolate transport via proton symport, reversible, periplasmatic, no gene assigned.
- Gly-Cys [extracellular space] <-> Gly-Cys [periplasm]. Gly-Cys diffusion extracellular to periplasm, no gene assigned.
- ATP [cytosol] + Gly-Cys [periplasm] + H2O [cytosol] -> ADP [cytosol] + Gly-Cys [cytosol] + H+ [cytosol] + phosphate [cytosol]. Gly-Cys ABC transporter, periplasmatic, no gene assigned.
- Glycerol [extracellular space] <-> Glycerol [periplasm]. Glycerol diffusion extracellular to periplasm, no gene assigned.
- Glycerol [cytosol] <-> Glycerol [periplasm]. Glycerol Transport via Channel, periplasmatic, no gene assigned.
- Glycyl-L-glutamine [extracellular space] <-> Glycyl-L-glutamine [periplasm]. Glycyl-L-glutamine diffusion extracellular to periplasm, no gene assigned.
- ATP [cytosol] + Glycyl-L-glutamine [periplasm] + H2O [cytosol] -> ADP [cytosol] + Glycyl-L-glutamine [cytosol] + H+ [cytosol] + phosphate [cytosol]. Glycyl-L-glutamine transport via ABC system, periplasmatic, no gene assigned.
- Glycyl-L-glutamate [extracellular space] <-> Glycyl-L-glutamate [periplasm]. Glycyl-L-glutamate diffusion extracellular to periplasm, no gene assigned.
- ATP [cytosol] + Glycyl-L-glutamate [periplasm] + H2O [cytosol] -> ADP [cytosol] + Glycyl-L-glutamate [cytosol] + H+ [cytosol] + phosphate [cytosol]. Glycyl-L-glutamate transport via ABC system, periplasmatic, no gene assigned.
- Glycylleucine [extracellular space] <-> Glycylleucine [periplasm]. Glycylleucine diffusion extracellular to periplasm, no gene assigned.
- Glycylleucine [periplasm] + H+ [periplasm] -> Glycylleucine [cytosol] + H+ [cytosol]. Transport of Glycylleucine by the Apical Pept1 Amino Acid Transporters, periplasmatic, no gene assigned.
- Glycyl-L-methionine [extracellular space] <-> Glycyl-L-methionine [periplasm]. Glycyl-L-methionine diffusion extracellular to periplasm, no gene assigned.
- ATP [cytosol] + Glycyl-L-methionine [periplasm] + H2O [cytosol] -> ADP [cytosol] + Glycyl-L-methionine [cytosol] + H+ [cytosol] + phosphate [cytosol]. Glycyl-L-methionine transport via ABC system, periplasmatic, no gene assigned.
- Glycylphenylalanine [extracellular space] <-> Glycylphenylalanine [periplasm]. Glycylphenylalanine diffusion extracellular to periplasm, no gene assigned.
- ATP [cytosol] + Glycylphenylalanine [periplasm] + H2O [cytosol] -> ADP [cytosol] + Glycylphenylalanine [cytosol] + H+ [cytosol] + phosphate [cytosol]. Glycyl-L-phenylalanine transport via ABC system, periplasmatic, no gene assigned.
- Glycylproline [extracellular space] <-> Glycylproline [periplasm]. Glycylproline diffusion extracellular to periplasm, no gene assigned.
- ATP [cytosol] + Glycylproline [periplasm] + H2O [cytosol] -> ADP [cytosol] + Glycylproline [cytosol] + H+ [cytosol] + phosphate [cytosol]. Glycyl-L-proline transport via ABC system, periplasmatic, no gene assigned.
- Glycyl-L-tyrosine [extracellular space] <-> Glycyl-L-tyrosine [periplasm]. Glycyl-L-tyrosine diffusion extracellular to periplasm, no gene assigned.
- ATP [cytosol] + Glycyl-L-tyrosine [periplasm] + H2O [cytosol] -> ADP [cytosol] + Glycyl-L-tyrosine [cytosol] + H+ [cytosol] + phosphate [cytosol]. Glycyl-L-tyrosine transport via ABC system, periplasmatic, no gene assigned.
- Glycine [extracellular space] <-> Glycine [periplasm]. Glycine diffusion extracellular to periplasm, no gene assigned.
- Glycine [periplasm] + H+ [periplasm] <-> Glycine [cytosol] + H+ [cytosol]. Glycine Reversible Transport via Proton Symport, periplasmatic, no gene assigned.
- Gemfibrozil 1-O-Beta-Glucuronide [extracellular space] <-> Gemfibrozil 1-O-Beta-Glucuronide [periplasm]. Gemfibrozil 1-O-Beta-Glucuronide diffusion extracellular to periplasm, no gene assigned.
- Gemfibrozil 1-O-Beta-Glucuronide [periplasm] + H+ [periplasm] -> Gemfibrozil 1-O-Beta-Glucuronide [cytosol] + H+ [cytosol]. Glucuronate transport in via proton symport Gemfibrozil 1-O-Beta-Glucuronide, periplasmatic, no gene assigned.
- M3 Glucuronide [extracellular space] <-> M3 Glucuronide [periplasm]. M3 Glucuronide diffusion extracellular to periplasm, no gene assigned.
- M3 Glucuronide [periplasm] + H+ [periplasm] -> M3 Glucuronide [cytosol] + H+ [cytosol]. Glucuronate transport in via proton symport M3 Glucuronide, periplasmatic, no gene assigned.
- Gemfibrozil M3 (Benzoic Acid Metabolite) [cytosol] -> Gemfibrozil M3 (Benzoic Acid Metabolite) [periplasm]. beta-glucuronidase reaction product export Gemfibrozil M3 (Benzoic Acid Metabolite), periplasmatic, no gene assigned.
- Gemfibrozil M3 (Benzoic Acid Metabolite) [extracellular space] <-> Gemfibrozil M3 (Benzoic Acid Metabolite) [periplasm]. Gemfibrozil M3 (Benzoic Acid Metabolite) diffusion extracellular to periplasm, no gene assigned.
- M2 Glucuronide [extracellular space] <-> M2 Glucuronide [periplasm]. M2 Glucuronide diffusion extracellular to periplasm, no gene assigned.
- M2 Glucuronide [periplasm] + H+ [periplasm] -> M2 Glucuronide [cytosol] + H+ [cytosol]. Glucuronate transport in via proton symport M2 Glucuronide, periplasmatic, no gene assigned.
- Gemfibrozil M2 (Benzyl Alcohol Metabolite) [cytosol] -> Gemfibrozil M2 (Benzyl Alcohol Metabolite) [periplasm]. beta-glucuronidase reaction product export Gemfibrozil M2 (Benzyl Alcohol Metabolite), periplasmatic, no gene assigned.
- Gemfibrozil M2 (Benzyl Alcohol Metabolite) [extracellular space] <-> Gemfibrozil M2 (Benzyl Alcohol Metabolite) [periplasm]. Gemfibrozil M2 (Benzyl Alcohol Metabolite) diffusion extracellular to periplasm, no gene assigned.
- M1 Glucuronide [extracellular space] <-> M1 Glucuronide [periplasm]. M1 Glucuronide diffusion extracellular to periplasm, no gene assigned.
- M1 Glucuronide [periplasm] + H+ [periplasm] -> M1 Glucuronide [cytosol] + H+ [cytosol]. Glucuronate transport in via proton symport M1 Glucuronide, periplasmatic, no gene assigned.
- Gemfibrozil M1 (4-Ring Hydroxylated Metabolite) [cytosol] -> Gemfibrozil M1 (4-Ring Hydroxylated Metabolite) [periplasm]. beta-glucuronidase reaction product export Gemfibrozil M1 (4-Ring Hydroxylated Metabolite), periplasmatic, no gene assigned.
- Gemfibrozil M1 (4-Ring Hydroxylated Metabolite) [extracellular space] <-> Gemfibrozil M1 (4-Ring Hydroxylated Metabolite) [periplasm]. Gemfibrozil M1 (4-Ring Hydroxylated Metabolite) diffusion extracellular to periplasm, no gene assigned.
- Gemfibrozil [cytosol] -> Gemfibrozil [periplasm]. beta-glucuronidase reaction product export Gemfibrozil, periplasmatic, no gene assigned.
- Gemfibrozil [extracellular space] <-> Gemfibrozil [periplasm]. Gemfibrozil diffusion extracellular to periplasm, no gene assigned.
- Guanosine [extracellular space] <-> Guanosine [periplasm]. Guanosine diffusion extracellular to periplasm, no gene assigned.
- Guanosine [periplasm] + H+ [periplasm] <-> Guanosine [cytosol] + H+ [cytosol]. Guanosine Transport in via Proton Symport Reversible, periplasmatic, no gene assigned.
- glucuronide-thiomethyl-acetaminophen conjugate [extracellular space] <-> glucuronide-thiomethyl-acetaminophen conjugate [periplasm]. glucuronide-thiomethyl-acetaminophen conjugate diffusion extracellular to periplasm, no gene assigned.
- glucuronide-thiomethyl-acetaminophen conjugate [periplasm] + H+ [periplasm] -> glucuronide-thiomethyl-acetaminophen conjugate [cytosol] + H+ [cytosol]. Glucuronate transport in via proton symport glucuronide-thiomethyl-acetaminophen conjugate, periplasmatic, no gene assigned.
- H2O [extracellular space] <-> H2O [periplasm]. Water diffusion extracellular to periplasm, no gene assigned.
- H2O [periplasm] <-> H2O [cytosol]. H2O Transport via Diffusion, periplasmatic, no gene assigned.
- Hydrogen [cytosol] <-> Hydrogen [periplasm]. hydrogen transport, periplasmatic, no gene assigned.
- Hydrogen [extracellular space] <-> Hydrogen [periplasm]. Hydrogen diffusion extracellular to periplasm, no gene assigned.
- Hexadecanoate (n-C16:0) [extracellular space] <-> Hexadecanoate (n-C16:0) [periplasm]. Hexadecanoate (n-C16:0) diffusion extracellular to periplasm, no gene assigned.
- H+ [periplasm] + Hexadecanoate (n-C16:0) [periplasm] -> H+ [cytosol] + Hexadecanoate (n-C16:0) [cytosol]. Hexadecanoate transport via proton symport, periplasmatic, no gene assigned.
- hexanesulfonate [extracellular space] <-> hexanesulfonate [periplasm]. hexanesulfonate diffusion extracellular to periplasm, no gene assigned.
- ATP [cytosol] + H2O [cytosol] + hexanesulfonate [periplasm] -> ADP [cytosol] + H+ [cytosol] + hexanesulfonate [cytosol] + phosphate [cytosol]. hexanesulfonate transport via ABC system, periplasmatic, no gene assigned.
- ATP [cytosol] + H2O [cytosol] + Hg2+ [cytosol] -> ADP [cytosol] + H+ [cytosol] + Hg2+ [periplasm] + phosphate [cytosol]. Mercury (Hg+2) ABC transporter, periplasmatic, no gene assigned.
- Hg2+ [extracellular space] <-> Hg2+ [periplasm]. Hg2+ diffusion extracellular to periplasm, no gene assigned.
- L-histidine [extracellular space] <-> L-histidine [periplasm]. L-histidine diffusion extracellular to periplasm, no gene assigned.
- L-histidine [cytosol] <-> L-histidine [periplasm]. Transport of L-Histidine by Y+ Transporter, periplasmatic, no gene assigned.
- ATP [cytosol] + H2O [cytosol] + L-histidine [periplasm] -> ADP [cytosol] + H+ [cytosol] + L-histidine [cytosol] + phosphate [cytosol]. L-histidine transport via ABC system, periplasmatic (EC 3.6.3.21), no gene assigned.
- H+ [periplasm] + L-histidine [periplasm] -> H+ [cytosol] + L-histidine [cytosol]. L histidine transport in via proton symport, periplasmatic, no gene assigned.
- Hesperetin 3,7-Diglucuronide [extracellular space] <-> Hesperetin 3,7-Diglucuronide [periplasm]. Hesperetin 3,7-Diglucuronide diffusion extracellular to periplasm, no gene assigned.
- H+ [periplasm] + Hesperetin 3,7-Diglucuronide [periplasm] -> H+ [cytosol] + Hesperetin 3,7-Diglucuronide [cytosol]. Glucuronate transport in via proton symport Hesperetin 3 7-Diglucuronide, periplasmatic, no gene assigned.
- Hesperetin 3-O-Glucuronide 7-Sulfate [extracellular space] <-> Hesperetin 3-O-Glucuronide 7-Sulfate [periplasm]. Hesperetin 3-O-Glucuronide 7-Sulfate diffusion extracellular to periplasm, no gene assigned.
- H+ [periplasm] + Hesperetin 3-O-Glucuronide 7-Sulfate [periplasm] -> H+ [cytosol] + Hesperetin 3-O-Glucuronide 7-Sulfate [cytosol]. Glucuronate transport in via proton symport Hesperetin 3-O-Glucuronide 7-Sulfate, periplasmatic, no gene assigned.
- Hesperetin 3-O-Glucuronide (Aglycone Of Hesperidin) [extracellular space] <-> Hesperetin 3-O-Glucuronide (Aglycone Of Hesperidin) [periplasm]. Hesperetin 3-O-Glucuronide (Aglycone Of Hesperidin) diffusion extracellular to periplasm, no gene assigned.
- H+ [periplasm] + Hesperetin 3-O-Glucuronide (Aglycone Of Hesperidin) [periplasm] -> H+ [cytosol] + Hesperetin 3-O-Glucuronide (Aglycone Of Hesperidin) [cytosol]. Glucuronate transport in via proton symport Hesperetin 3-O-Glucuronide (Aglycone Of Hesperidin), periplasmatic, no gene assigned.
- Hesperetin 3-O-Glucuronide (Aglycone Of Hesperidin) [cytosol] -> Hesperetin 3-O-Glucuronide (Aglycone Of Hesperidin) [periplasm]. beta-glucuronidase reaction product export Hesperetin 3-O-Glucuronide (Aglycone Of Hesperidin), periplasmatic, no gene assigned.
- Hesperetin 3-O-Sulfate [cytosol] -> Hesperetin 3-O-Sulfate [periplasm]. beta-glucuronidase reaction product export Hesperetin 3-O-Sulfate, periplasmatic, no gene assigned.
- Hesperetin 3-O-Sulfate [extracellular space] <-> Hesperetin 3-O-Sulfate [periplasm]. Hesperetin 3-O-Sulfate diffusion extracellular to periplasm, no gene assigned.
- Hesperetin 7-O-Glucuronide 3-Sulfate [extracellular space] <-> Hesperetin 7-O-Glucuronide 3-Sulfate [periplasm]. Hesperetin 7-O-Glucuronide 3-Sulfate diffusion extracellular to periplasm, no gene assigned.
- H+ [periplasm] + Hesperetin 7-O-Glucuronide 3-Sulfate [periplasm] -> H+ [cytosol] + Hesperetin 7-O-Glucuronide 3-Sulfate [cytosol]. Glucuronate transport in via proton symport Hesperetin 7-O-Glucuronide 3-Sulfate, periplasmatic, no gene assigned.
- Hesperetin 7-O-Glucuronide (Aglycone Of Hesperidin) [extracellular space] <-> Hesperetin 7-O-Glucuronide (Aglycone Of Hesperidin) [periplasm]. Hesperetin 7-O-Glucuronide (Aglycone Of Hesperidin) diffusion extracellular to periplasm, no gene assigned.
- H+ [periplasm] + Hesperetin 7-O-Glucuronide (Aglycone Of Hesperidin) [periplasm] -> H+ [cytosol] + Hesperetin 7-O-Glucuronide (Aglycone Of Hesperidin) [cytosol]. Glucuronate transport in via proton symport Hesperetin 7-O-Glucuronide (Aglycone Of Hesperidin), periplasmatic, no gene assigned.
- Hesperetin 7-O-Glucuronide (Aglycone Of Hesperidin) [cytosol] -> Hesperetin 7-O-Glucuronide (Aglycone Of Hesperidin) [periplasm]. beta-glucuronidase reaction product export Hesperetin 7-O-Glucuronide (Aglycone Of Hesperidin), periplasmatic, no gene assigned.
- Hesperetin 7-O-Sulfate [cytosol] -> Hesperetin 7-O-Sulfate [periplasm]. beta-glucuronidase reaction product export Hesperetin 7-O-Sulfate, periplasmatic, no gene assigned.
- Hesperetin 7-O-Sulfate [extracellular space] <-> Hesperetin 7-O-Sulfate [periplasm]. Hesperetin 7-O-Sulfate diffusion extracellular to periplasm, no gene assigned.
- Hesperetin [cytosol] -> Hesperetin [periplasm]. beta-glucuronidase reaction product export Hesperetin, periplasmatic, no gene assigned.
- Hesperetin [extracellular space] <-> Hesperetin [periplasm]. Hesperetin diffusion extracellular to periplasm, no gene assigned.
- Hypoxanthine [extracellular space] <-> Hypoxanthine [periplasm]. Hypoxanthine diffusion extracellular to periplasm, no gene assigned.
- Hypoxanthine [periplasm] -> Hypoxanthine [cytosol]. Hypoxanthine transport irreversible, periplasmatic, no gene assigned.
- H+ [extracellular space] <-> H+ [periplasm]. proton diffusion extracellular to periplasm, no gene assigned.
- ibuprofen acyl glucuronide [extracellular space] <-> ibuprofen acyl glucuronide [periplasm]. ibuprofen acyl glucuronide diffusion extracellular to periplasm, no gene assigned.
- H+ [periplasm] + ibuprofen acyl glucuronide [periplasm] -> H+ [cytosol] + ibuprofen acyl glucuronide [cytosol]. Glucuronate transport in via proton symport ibuprofen acyl glucuronide, periplasmatic, no gene assigned.
- ibuprofen-S [cytosol] -> ibuprofen-S [periplasm]. beta-glucuronidase reaction product export ibuprofen-S, periplasmatic, no gene assigned.
- ibuprofen-S [extracellular space] <-> ibuprofen-S [periplasm]. ibuprofen-S diffusion extracellular to periplasm, no gene assigned.
- L-Idonate [extracellular space] <-> L-Idonate [periplasm]. L-Idonate diffusion extracellular to periplasm, no gene assigned.
- H+ [periplasm] + L-Idonate [periplasm] <-> H+ [cytosol] + L-Idonate [cytosol]. L-idonate transport via proton symport, reversible, periplasmatic (EC 3.6.3), no gene assigned.
- L-isoleucine [extracellular space] <-> L-isoleucine [periplasm]. L-isoleucine diffusion extracellular to periplasm, no gene assigned.
- ATP [cytosol] + H2O [cytosol] + L-isoleucine [periplasm] -> ADP [cytosol] + H+ [cytosol] + L-isoleucine [cytosol] + phosphate [cytosol]. L-isoleucine transport via ABC system, periplasmatic, no gene assigned.
- H+ [periplasm] + L-isoleucine [periplasm] <-> H+ [cytosol] + L-isoleucine [cytosol]. L-isoleucine reversible transport via proton symport, periplasmatic, no gene assigned.
- Indomethacin Glucuronide [extracellular space] <-> Indomethacin Glucuronide [periplasm]. Indomethacin Glucuronide diffusion extracellular to periplasm, no gene assigned.
- H+ [periplasm] + Indomethacin Glucuronide [periplasm] -> H+ [cytosol] + Indomethacin Glucuronide [cytosol]. Glucuronate transport in via proton symport Indomethacin Glucuronide, periplasmatic, no gene assigned.
- Indomethacin [cytosol] -> Indomethacin [periplasm]. beta-glucuronidase reaction product export Indomethacin, periplasmatic, no gene assigned.
- Indomethacin [extracellular space] <-> Indomethacin [periplasm]. Indomethacin diffusion extracellular to periplasm, no gene assigned.
- indole-3-acetate [extracellular space] <-> indole-3-acetate [periplasm]. indole-3-acetate diffusion extracellular to periplasm, no gene assigned.
- H+ [periplasm] + indole-3-acetate [periplasm] <-> H+ [cytosol] + indole-3-acetate [cytosol]. Indole-3-acetate transport in via proton symport reversible, periplasmatic, no gene assigned.
- Indole [extracellular space] <-> Indole [periplasm]. Indole diffusion extracellular to periplasm, no gene assigned.
- H+ [periplasm] + Indole [periplasm] <-> H+ [cytosol] + Indole [cytosol]. Indole transport via proton symport, reversible, periplasmatic, no gene assigned.
- Inosine [extracellular space] <-> Inosine [periplasm]. Inosine diffusion extracellular to periplasm, no gene assigned.
- H+ [periplasm] + Inosine [periplasm] <-> H+ [cytosol] + Inosine [cytosol]. Inosine Transport in via Proton Symport, Reversible, periplasmatic, no gene assigned.
- Indanyl Glucuronide M1 [extracellular space] <-> Indanyl Glucuronide M1 [periplasm]. Indanyl Glucuronide M1 diffusion extracellular to periplasm, no gene assigned.
- H+ [periplasm] + Indanyl Glucuronide M1 [periplasm] -> H+ [cytosol] + Indanyl Glucuronide M1 [cytosol]. Glucuronate transport in via proton symport Indanyl Glucuronide M1, periplasmatic, no gene assigned.
- Indinavir [cytosol] -> Indinavir [periplasm]. beta-glucuronidase reaction product export Indinavir, periplasmatic, no gene assigned.
- Indinavir [extracellular space] <-> Indinavir [periplasm]. Indinavir diffusion extracellular to periplasm, no gene assigned.
- Isethionic acid [extracellular space] <-> Isethionic acid [periplasm]. Isethionic acid diffusion extracellular to periplasm, no gene assigned.
- ATP [cytosol] + H2O [cytosol] + Isethionic acid [periplasm] -> ADP [cytosol] + H+ [cytosol] + Isethionic acid [cytosol] + phosphate [cytosol]. isethionate transport via ABC system, periplasmatic, no gene assigned.
- Isoniazid [extracellular space] <-> Isoniazid [periplasm]. Isoniazid diffusion extracellular to periplasm, no gene assigned.
- Isoniazid [periplasm] <-> Isoniazid [cytosol]. Isoniazid permease, periplasmatic, no gene assigned.
- Isosorbide 5-Mononitrate 2-Beta-D-Glucuronide [extracellular space] <-> Isosorbide 5-Mononitrate 2-Beta-D-Glucuronide [periplasm]. Isosorbide 5-Mononitrate 2-Beta-D-Glucuronide diffusion extracellular to periplasm, no gene assigned.
- H+ [periplasm] + Isosorbide 5-Mononitrate 2-Beta-D-Glucuronide [periplasm] -> H+ [cytosol] + Isosorbide 5-Mononitrate 2-Beta-D-Glucuronide [cytosol]. Glucuronate transport in via proton symport Isosorbide 5-Mononitrate 2-Beta-D-Glucuronide, periplasmatic, no gene assigned.
- Isosorbide 5-Mononitrate [cytosol] -> Isosorbide 5-Mononitrate [periplasm]. beta-glucuronidase reaction product export Isosorbide 5-Mononitrate, periplasmatic, no gene assigned.
- Isosorbide 5-Mononitrate [extracellular space] <-> Isosorbide 5-Mononitrate [periplasm]. Isosorbide 5-Mononitrate  diffusion extracellular to periplasm, no gene assigned.
- Ketoprofen Glucuronide [extracellular space] <-> Ketoprofen Glucuronide [periplasm]. Ketoprofen Glucuronide diffusion extracellular to periplasm, no gene assigned.
- H+ [periplasm] + Ketoprofen Glucuronide [periplasm] -> H+ [cytosol] + Ketoprofen Glucuronide [cytosol]. Glucuronate transport in via proton symport Ketoprofen Glucuronide, periplasmatic, no gene assigned.
- Ketoprofen (2-(3-Benzoylphenyl)Propionic Acid) [cytosol] -> Ketoprofen (2-(3-Benzoylphenyl)Propionic Acid) [periplasm]. beta-glucuronidase reaction product export Ketoprofen (2-(3-Benzoylphenyl)Propionic Acid), periplasmatic, no gene assigned.
- Ketoprofen (2-(3-Benzoylphenyl)Propionic Acid) [extracellular space] <-> Ketoprofen (2-(3-Benzoylphenyl)Propionic Acid) [periplasm]. Ketoprofen (2-(3-Benzoylphenyl)Propionic Acid) diffusion extracellular to periplasm, no gene assigned.
- potassium [extracellular space] <-> potassium [periplasm]. potassium diffusion extracellular to periplasm, no gene assigned.
- potassium [periplasm] <-> potassium [cytosol]. potassium transport via uniport reversible (facilitated diffusion), periplasmatic, no gene assigned.
- H+ [periplasm] + potassium [cytosol] -> H+ [cytosol] + potassium [periplasm]. potassium proton antiporter irreversible, periplasmatic, no gene assigned.
- Lactulose [extracellular space] <-> Lactulose [periplasm]. Lactulose diffusion extracellular to periplasm, no gene assigned.
- H+ [periplasm] + Lactulose [periplasm] <-> H+ [cytosol] + Lactulose [cytosol]. Lactulose transport via proton symport, periplasmatic, no gene assigned.
- D-lactate [extracellular space] <-> D-lactate [periplasm]. D-lactate diffusion extracellular to periplasm, no gene assigned.
- H+ [periplasm] + D-lactate [periplasm] <-> H+ [cytosol] + D-lactate [cytosol]. D-Lactate Transport via Proton Symport, periplasmatic, no gene assigned.
- L-lactate [extracellular space] <-> L-lactate [periplasm]. L-lactate diffusion extracellular to periplasm, no gene assigned.
- H+ [periplasm] + L-lactate [periplasm] <-> H+ [cytosol] + L-lactate [cytosol]. L-Lactate Reversible Transport via Proton Symport, periplasmatic, no gene assigned.
- Lactose [extracellular space] <-> Lactose [periplasm]. Lactose diffusion extracellular to periplasm, no gene assigned.
- ATP [cytosol] + H2O [cytosol] + Lactose [periplasm] -> ADP [cytosol] + H+ [cytosol] + Lactose [cytosol] + phosphate [cytosol]. lactose transport via ABC system (import), periplasmatic, no gene assigned.
- H+ [periplasm] + Lactose [periplasm] <-> H+ [cytosol] + Lactose [cytosol]. Lactose transport via proton symport, periplasmatic, no gene assigned.
- L-cysteate(1-) [extracellular space] <-> L-cysteate(1-) [periplasm]. L-cysteate(1-) diffusion extracellular to periplasm, no gene assigned.
- L-cysteate(1-) [periplasm] + ATP [cytosol] + H2O [cytosol] -> L-cysteate(1-) [cytosol] + ADP [cytosol] + H+ [cytosol] + phosphate [cytosol]. L-cysteate transport via ABC system, periplasmatic, no gene assigned.
- L-leucine [extracellular space] <-> L-leucine [periplasm]. L-leucine diffusion extracellular to periplasm, no gene assigned.
- ATP [cytosol] + H2O [cytosol] + L-leucine [periplasm] -> ADP [cytosol] + H+ [cytosol] + L-leucine [cytosol] + phosphate [cytosol]. L-leucine transport via ABC system, periplasmatic, no gene assigned.
- H+ [periplasm] + L-leucine [periplasm] <-> H+ [cytosol] + L-leucine [cytosol]. L-leucine reversible transport via proton symport, periplasmatic, no gene assigned.
- Losartan-E3174/ losartan-M6 [cytosol] -> Losartan-E3174/ losartan-M6 [periplasm]. beta-glucuronidase reaction product export Losartan-E3174/ losartan-M6, periplasmatic, no gene assigned.
- Losartan-E3174/ losartan-M6 [extracellular space] <-> Losartan-E3174/ losartan-M6 [periplasm]. Losartan-E3174/ losartan-M6 diffusion extracellular to periplasm, no gene assigned.
- Losartan-N1-glucuronide [extracellular space] <-> Losartan-N1-glucuronide [periplasm]. Losartan-N1-glucuronide diffusion extracellular to periplasm, no gene assigned.
- H+ [periplasm] + Losartan-N1-glucuronide [periplasm] -> H+ [cytosol] + Losartan-N1-glucuronide [cytosol]. Glucuronate transport in via proton symport Losartan-N1-glucuronide, periplasmatic, no gene assigned.
- Losartan-M4 (glucuronide derivative) [extracellular space] <-> Losartan-M4 (glucuronide derivative) [periplasm]. Losartan-M4 (glucuronide derivative) diffusion extracellular to periplasm, no gene assigned.
- H+ [periplasm] + Losartan-M4 (glucuronide derivative) [periplasm] -> H+ [cytosol] + Losartan-M4 (glucuronide derivative) [cytosol]. Glucuronate transport in via proton symport Losartan-M4 (glucuronide derivative), periplasmatic, no gene assigned.
- Losartan-N2-glucuronide / Losartan-M7 [extracellular space] <-> Losartan-N2-glucuronide / Losartan-M7 [periplasm]. Losartan-N2-glucuronide / Losartan-M7 diffusion extracellular to periplasm, no gene assigned.
- H+ [periplasm] + Losartan-N2-glucuronide / Losartan-M7 [periplasm] -> H+ [cytosol] + Losartan-N2-glucuronide / Losartan-M7 [cytosol]. Glucuronate transport in via proton symport Losartan-N2-glucuronide / Losartan-M7, periplasmatic, no gene assigned.
- Losartan [cytosol] -> Losartan [periplasm]. beta-glucuronidase reaction product export Losartan, periplasmatic, no gene assigned.
- Losartan [extracellular space] <-> Losartan [periplasm]. Losartan diffusion extracellular to periplasm, no gene assigned.
- Glycodeoxycholic Acid [extracellular space] <-> Glycodeoxycholic Acid [periplasm]. Glycodeoxycholic Acid diffusion extracellular to periplasm, no gene assigned.
- Maltohexaose [extracellular space] <-> Maltohexaose [periplasm]. Maltohexaose diffusion extracellular to periplasm, no gene assigned.
- ATP [cytosol] + H2O [cytosol] + Maltohexaose [periplasm] -> ADP [cytosol] + H+ [cytosol] + Maltohexaose [cytosol] + phosphate [cytosol]. maltohexaose transport via ABC system, periplasmatic, no gene assigned.
- maltotriose [extracellular space] <-> maltotriose [periplasm]. maltotriose diffusion extracellular to periplasm, no gene assigned.
- ATP [cytosol] + H2O [cytosol] + maltotriose [periplasm] -> ADP [cytosol] + H+ [cytosol] + maltotriose [cytosol] + phosphate [cytosol]. Maltotriose transport via ABC system, periplasmatic (EC 3.6.3), no gene assigned.
- Maltose [extracellular space] <-> Maltose [periplasm]. Maltose diffusion extracellular to periplasm, no gene assigned.
- ATP [cytosol] + H2O [cytosol] + Maltose [periplasm] -> ADP [cytosol] + H+ [cytosol] + Maltose [cytosol] + phosphate [cytosol]. maltose transport via ABC system, periplasmatic (EC 3.6.3.19), no gene assigned.
- Maltose [periplasm] + Phosphoenolpyruvate [cytosol] -> Maltose 6-phosphate [cytosol] + Pyruvate [cytosol]. maltose transport via PEP:Pyr PTS, periplasmatic, no gene assigned.
- L-malate [extracellular space] <-> L-malate [periplasm]. (S)-malate(2-) diffusion extracellular to periplasm, no gene assigned.
- 2 H+ [periplasm] + L-malate [periplasm] -> 2 H+ [cytosol] + L-malate [cytosol]. Malate transport via proton symport (2 H), periplasmatic, no gene assigned.
- H+ [periplasm] + L-malate [periplasm] <-> H+ [cytosol] + L-malate [cytosol]. L-malate reversible transport via proton symport, periplasmatic, no gene assigned.
- D-Mannose 6-phosphate [extracellular space] <-> D-Mannose 6-phosphate [periplasm]. D-Mannose 6-phosphate diffusion extracellular to periplasm, no gene assigned.
- D-Mannose 6-phosphate [periplasm] + 2 phosphate [cytosol] -> D-Mannose 6-phosphate [cytosol] + 2 phosphate [periplasm]. Mannose-6-phosphate transport via phosphate antiport, periplasmatic, no gene assigned.
- mannotriose (beta-1,4) [extracellular space] <-> mannotriose (beta-1,4) [periplasm]. mannotriose (beta-1,4) diffusion extracellular to periplasm, no gene assigned.
- ATP [cytosol] + H2O [cytosol] + mannotriose (beta-1,4) [periplasm] -> ADP [cytosol] + H+ [cytosol] + mannotriose (beta-1,4) [cytosol] + phosphate [cytosol]. mannotriose transport via ABC transporter, periplasmatic, no gene assigned.
- D-Mannose [extracellular space] <-> D-Mannose [periplasm]. D-Mannose diffusion extracellular to periplasm, no gene assigned.
- ATP [cytosol] + H2O [cytosol] + D-Mannose [periplasm] -> ADP [cytosol] + H+ [cytosol] + D-Mannose [cytosol] + phosphate [cytosol]. mannose transport via ABC transporter, periplasmatic, no gene assigned.
- D-Mannose [periplasm] + Phosphoenolpyruvate [cytosol] -> D-Mannose 6-phosphate [cytosol] + Pyruvate [cytosol]. D-mannose transport via PEP:Pyr PTS, periplasmatic, no gene assigned.
- Midazolam-Glucuronide [extracellular space] <-> Midazolam-Glucuronide [periplasm]. Midazolam-Glucuronide diffusion extracellular to periplasm, no gene assigned.
- H+ [periplasm] + Midazolam-Glucuronide [periplasm] -> H+ [cytosol] + Midazolam-Glucuronide [cytosol]. Glucuronate transport in via proton symport Midazolam-glucuronide, periplasmatic, no gene assigned.
- Midazolam Glucuronide [extracellular space] <-> Midazolam Glucuronide [periplasm]. Midazolam Glucuronide diffusion extracellular to periplasm, no gene assigned.
- H+ [periplasm] + Midazolam Glucuronide [periplasm] -> H+ [cytosol] + Midazolam Glucuronide [cytosol]. Glucuronate transport in via proton symport Midazolam Glucuronide, periplasmatic, no gene assigned.
- Midazolam [cytosol] -> Midazolam [periplasm]. beta-glucuronidase reaction product export Midazolam, periplasmatic, no gene assigned.
- Midazolam [extracellular space] <-> Midazolam [periplasm]. Midazolam diffusion extracellular to periplasm, no gene assigned.
- Melibiose [extracellular space] <-> Melibiose [periplasm]. Melibiose diffusion extracellular to periplasm, no gene assigned.
- H+ [periplasm] + Melibiose [periplasm] <-> H+ [cytosol] + Melibiose [cytosol]. Melibiose transport in via symport, reversible, periplasmatic, no gene assigned.
- methanol [extracellular space] <-> methanol [periplasm]. methanol diffusion extracellular to periplasm, no gene assigned.
- methanol [periplasm] <-> methanol [cytosol]. Methanol Diffusion, periplasmatic, no gene assigned.
- L-methionyl-L-alanine [extracellular space] <-> L-methionyl-L-alanine [periplasm]. L-methionyl-L-alanine diffusion extracellular to periplasm, no gene assigned.
- ATP [cytosol] + H2O [cytosol] + L-methionyl-L-alanine [periplasm] -> ADP [cytosol] + H+ [cytosol] + L-methionyl-L-alanine [cytosol] + phosphate [cytosol]. L-methionyl-L-alanine transport via ABC system, periplasmatic, no gene assigned.
- L-methionine-R-sulfoxide [extracellular space] <-> L-methionine-R-sulfoxide [periplasm]. L-methionine-R-sulfoxide diffusion extracellular to periplasm, no gene assigned.
- ATP [cytosol] + H2O [cytosol] + L-methionine-R-sulfoxide [periplasm] -> ADP [cytosol] + H+ [cytosol] + L-methionine-R-sulfoxide [cytosol] + phosphate [cytosol]. L-methionine R-oxide transport via ABC system, periplasmatic, no gene assigned.
- L-Methionine Sulfoxide [extracellular space] <-> L-Methionine Sulfoxide [periplasm]. L-Methionine Sulfoxide diffusion extracellular to periplasm, no gene assigned.
- ATP [cytosol] + H2O [cytosol] + L-Methionine Sulfoxide [periplasm] -> ADP [cytosol] + H+ [cytosol] + L-Methionine Sulfoxide [cytosol] + phosphate [cytosol]. L-methionine S-oxide transport via ABC system, periplasmatic, no gene assigned.
- D-Methionine [extracellular space] <-> D-Methionine [periplasm]. D-Methionine diffusion extracellular to periplasm, no gene assigned.
- ATP [cytosol] + H2O [cytosol] + D-Methionine [periplasm] -> ADP [cytosol] + H+ [cytosol] + D-Methionine [cytosol] + phosphate [cytosol]. D-methionine transport via ABC system, periplasmatic, no gene assigned.
- L-methionine [extracellular space] <-> L-methionine [periplasm]. L-methionine diffusion extracellular to periplasm, no gene assigned.
- ATP [cytosol] + H2O [cytosol] + L-methionine [periplasm] -> ADP [cytosol] + H+ [cytosol] + L-methionine [cytosol] + phosphate [cytosol]. L-methionine transport via ABC system, periplasmatic, no gene assigned.
- magnesium [extracellular space] <-> magnesium [periplasm]. magnesium diffusion extracellular to periplasm, no gene assigned.
- ATP [cytosol] + H2O [cytosol] + magnesium [periplasm] -> ADP [cytosol] + H+ [cytosol] + magnesium [cytosol] + phosphate [cytosol]. magnesium transport via ABC system, periplasmatic, no gene assigned.
- magnesium [cytosol] <-> magnesium [periplasm]. magnesium transport in/out via permease (no H+), periplasmatic, no gene assigned.
- Misonidazole Glucuronide [extracellular space] <-> Misonidazole Glucuronide [periplasm]. Misonidazole Glucuronide diffusion extracellular to periplasm, no gene assigned.
- H+ [periplasm] + Misonidazole Glucuronide [periplasm] -> H+ [cytosol] + Misonidazole Glucuronide [cytosol]. Glucuronate transport in via proton symport Misonidazole Glucuronide, periplasmatic, no gene assigned.
- Misonidazole [cytosol] -> Misonidazole [periplasm]. beta-glucuronidase reaction product export Misonidazole, periplasmatic, no gene assigned.
- Misonidazole [extracellular space] <-> Misonidazole [periplasm]. Misonidazole diffusion extracellular to periplasm, no gene assigned.
- Menaquinone 8 [cytosol] <-> Menaquinone 8 [periplasm]. Menaquinone Secretion/ Uptake (Menaquinone 8), periplasmatic, no gene assigned.

Subsystem: Transport, periplasmatic